Porphyrin and chlorophyll metabolism in Leuconostoc mesenteroides subsp. mesenteroides J18
Subsystem of Path2Models BMID000000141927, a genome-scale metabolic model of Leuconostoc mesenteroides subsp. mesenteroides J18. It holds 4 reactions and 3 genes.
The model assigns no subsystems; reactions are grouped by the KEGG pathway of their KEGG reaction, so a group may be only a fragment of its pathway. Arrows are two-way because the pipeline did not curate directions.

reaction | equation | compartment | EC | gene rule | PMID
protoheme ferro-lyase (protoporphyrin-forming) | 2 H(+) + heme b <-> Fe(2+) + Protoporphyrin | intracellular | 4.99.1.1 | MI1_01780 | -
Uroporphyrinogen-III carboxy-lyase | 4 H(+) + uroporphyrinogen III(8-) <-> 4 CO(2) + coproporphyrinogen III(4-) | intracellular | 4.1.1.37 | MI1_00545 | -
Uroporphyrinogen I carboxy-lyase | 4 H(+) + uroporphyrinogen I <-> 4 CO(2) + coproporphyrinogen I | intracellular | 4.1.1.37 | MI1_00545 | -
L-glutamate:tRNA(Glu) ligase (AMP-forming) | ATP + L-glutamate + tRNA(Glu) <-> diphosphate(3-) + AMP + L-glutamyl-tRNA(Glu) | intracellular | 6.1.1.17, 6.1.1.24 | MI1_00670 | -